Cardiolipin Biosynthesis CL(20:4(5Z,8Z,11Z,14Z)/22:5(7Z,10Z,13Z,16Z,19Z)/16:1(9Z)/20:2(11Z,14Z)) (SMP0341687)

Organism: Mus musculus
Category: Metabolite Pathway / Metabolic

Description:
Cardiolipin (CL) is an important component of the inner mitochondrial membrane where it constitutes about 20% of the total lipid composition. It is essential for the optimal function of numerous enzymes that are involved in mitochondrial energy metabolism (Wikipedia). Cardiolipin biosynthesis occurs mainly in the mitochondria, but there also exists an alternative synthesis route for CDP-diacylglycerol that takes place in the endoplasmic reticulum. This second route may supplement this pathway. All membrane-localized enzymes are coloured dark green in the image. First, dihydroxyacetone phosphate (or glycerone phosphate) from glycolysis is used by the cytosolic enzyme glycerol-3-phosphate dehydrogenase [NAD(+)] to synthesize sn-glycerol 3-phosphate. Second, the mitochondrial outer membrane enzyme glycerol-3-phosphate acyltransferase esterifies an acyl-group to the sn-1 position of sn-glycerol 3-phosphate to form 1-acyl-sn-glycerol 3-phosphate (lysophosphatidic acid or LPA). Third, the enzyme 1-acyl-sn-glycerol-3-phosphate acyltransferase converts LPA into phosphatidic acid (PA or 1,2-diacyl-sn-glycerol 3-phosphate) by esterifying an acyl-group to the sn-2 position of the glycerol backbone. PA is then transferred to the inner mitochondrial membrane to continue cardiolipin synthesis. Fourth, magnesium-dependent phosphatidate cytidylyltransferase catalyzes the conversion of PA into CDP-diacylglycerol. Fifth, CDP-diacylglycerol--glycerol-3-phosphate 3-phosphatidyltransferase synthesizes phosphatidylglycerophosphate (PGP). Sixth, phosphatidylglycerophosphatase and protein-tyrosine phosphatase dephosphorylates PGP to form phosphatidylglycerol (PG). Last, cardiolipin synthase catalyzes the synthesis of cardiolipin by transferring a phosphatidyl group from a second CDP-diacylglycerol to PG. It requires a divalent metal cation cofactor.

Reactions among these elements:
1. Dihydroxyacetone phosphate + NADH => Glycerol 3-phosphate + NAD; catalyst: Glycerol-3-phosphate dehydrogenase [NAD(+)], cytoplasmic (Gpd1)
2. Arachidonyl-CoA + Glycerol 3-phosphate => Coenzyme A + LysoPA(20:4(5Z,8Z,11Z,14Z)/0:0); catalyst: Glycerol-3-phosphate acyltransferase (Gpam)
3. LysoPA(20:4(5Z,8Z,11Z,14Z)/0:0) + Clupanodonoyl-CoA => PA(20:4(5Z,8Z,11Z,14Z)/22:5(7Z,10Z,13Z,16Z,19Z)) + Coenzyme A; catalyst: 1-Acyl-sn-glycerol-3-phosphate acyltransferase epsilon (Agpat5)
4. Cytidine triphosphate + PA(20:4(5Z,8Z,11Z,14Z)/22:5(7Z,10Z,13Z,16Z,19Z)) => Pyrophosphate + CDP-DG(20:4(5Z,8Z,11Z,14Z)/22:5(7Z,10Z,13Z,16Z,19Z)); catalyst: Phosphatidate cytidylyltransferase 2 (Cds2)
5. CDP-DG(20:4(5Z,8Z,11Z,14Z)/22:5(7Z,10Z,13Z,16Z,19Z)) + Glycerol 3-phosphate => PGP(20:4(5Z,8Z,11Z,14Z)/22:5(7Z,10Z,13Z,16Z,19Z)) + Cytidine monophosphate; catalyst: CDP-diacylglycerol--glycerol-3-phosphate 3-phosphatidyltransferase, mitochondrial (Pgs1)

Proteins:
Glycerol-3-phosphate dehydrogenase [NAD(+)], cytoplasmic (Gpd1, P13707); Glycerol-3-phosphate dehydrogenase [NAD(+)], cytoplasmic (Gpd1, Q5DTS5); 1-Acyl-sn-glycerol-3-phosphate acyltransferase epsilon (Agpat5, Q9D1E8); 1-acyl-sn-glycerol-3-phosphate acyltransferase epsilon (Agpat5, Q8CGN6); Phosphatidate cytidylyltransferase 2 (Cds2, Q99L43); Phosphatidate cytidylyltransferase 2 (Cds2, Q6NSU1); CDP-diacylglycerol--glycerol-3-phosphate 3-phosphatidyltransferase, mitochondrial (Pgs1, Q8BHF7); CDP-diacylglycerol--glycerol-3-phosphate 3-phosphatidyltransferase, mitochondrial (Pgs1, Q8R4R7); Phosphatidylglycerophosphatase and protein-tyrosine phosphatase 1 (Ptpmt1, Q66GT5); Phosphatidylglycerophosphatase and protein-tyrosine phosphatase 1 (Ptpmt1, Q9D622); Glycerol-3-phosphate acyltransferase; Cardiolipin synthase

Genes in the diagram:
Gpam, Crls1

Metabolites:
Arachidonyl-CoA; CDP-DG(20:4(5Z,8Z,11Z,14Z)/22:5(7Z,10Z,13Z,16Z,19Z)); Clupanodonoyl-CoA; Coenzyme A; Cytidine monophosphate; Cytidine triphosphate; Dihydroxyacetone phosphate; Glycerol 3-phosphate; Hydrogen Ion; LysoPA(20:4(5Z,8Z,11Z,14Z)/0:0); NAD; NADH; PA(20:4(5Z,8Z,11Z,14Z)/22:5(7Z,10Z,13Z,16Z,19Z)); PG(16:0/16:0); PGP(20:4(5Z,8Z,11Z,14Z)/22:5(7Z,10Z,13Z,16Z,19Z)); Phosphate; Pyrophosphate; Water

References:
PMID 3027100, PMID 3755721, PMID 3015943, PMID 1721057, PMID 16682971, PMID 16141072